Cysteine and methionine metabolism in Limosilactobacillus fermentum
Subsystem of Lactobacillus fermentum strain NCC2970 (Tjmoutinho/Lactobacillus), a genome-scale metabolic model of Limosilactobacillus fermentum. It holds 15 reactions and 14 genes.
The model file names no subsystems; reactions are grouped by the subsystem or pathway that their identifiers have in BiGG, VMH, KEGG or MetaCyc, so a group may be only a fragment of its pathway.

- H2O + 5-Methylthioadenosine <=> Adenine + 5-Methylthio-D-ribose in the cytosol. Methylthioadenosine methylthioribohydrolase (EC 3.2.2.16, 3.2.2.9), encoded by 1613__SBML_DOTpSBML_DOT__peg_._1516 and 1613__SBML_DOTpSBML_DOT__peg_._1516.
- H2O + S-Adenosyl-homocysteine <=> Adenine + S-Ribosylhomocysteine in the cytosol. S-Adenosyl-L-homocysteine homocysteinylribohydrolase (EC 3.2.2.9), encoded by 1613__SBML_DOTpSBML_DOT__peg_._1516 and 1613__SBML_DOTpSBML_DOT__peg_._1516.
- Acetyl-CoA + L-Homoserine => CoA + O-Acetyl-L-homoserine in the cytosol. Acetyl-CoA:L-homoserine O-acetyltransferase (EC 2.3.1.31), encoded by 1613__SBML_DOTpSBML_DOT__peg_._1642.
- H2S2O3 + O-Acetyl-L-homoserine + trdrd => Acetate + H+ + Sulfite + Homocysteine + trdox in the cytosol. O-acetyl-L-homoserine acetate-lyase (L-homocysteine forming), encoded by 1613__SBML_DOTpSBML_DOT__peg_._1769.
- L-Cysteine + O-Acetyl-L-homoserine <=> Acetate + H+ + Cystathionine in the cytosol. O-Acetyl-L-homoserine succinate-lyase (adding cysteine) (EC 2.5.1.48), encoded by 1613__SBML_DOTpSBML_DOT__peg_._1769.
- S-Adenosyl-L-methionine + Homocysteine <=> S-Adenosyl-homocysteine + L-Methionine + H+ in the cytosol. S-Adenosyl-L-methionine:L-homocysteine S-methyltransferase (EC 2.1.1.10), encoded by 1613__SBML_DOTpSBML_DOT__peg_._1787.
- H2O + ATP + L-Methionine => Phosphate + PPi + S-Adenosyl-L-methionine + H+ in the cytosol. ATP:L-methionine S-adenosyltransferase (EC 2.5.1.6), encoded by 1613__SBML_DOTpSBML_DOT__peg_._392.
- L-Glutamate + 4-methylthio 2-oxobutyrate <=> 2-Oxoglutarate + L-Methionine in the cytosol. 2-keto-4-methylthiobutyrate transamination (EC 2.6.1.5, 2.6.1.57), encoded by 1613__SBML_DOTpSBML_DOT__peg_._1280.
- L-Methionine + Tetrahydrofolate => Homocysteine + 5-Methyltetrahydrofolate in the cytosol. 5-Methyltetrahydrofolate:L-homocysteine S-methyltransferase (EC 2.1.1.13), no gene assigned.
- H2S + O-Acetyl-L-homoserine => Acetate + Homocysteine in the cytosol. O-acetyl-L-homoserine:hydrogen sulfide S-(3-amino-3-carboxypropyl)transferase (EC 2.5.1.49, 4.2.99.10), encoded by 1613__SBML_DOTpSBML_DOT__peg_._1769.
- NAD + 3-Mercaptolactate <=> NADH + H+ + Mercaptopyruvate in the cytosol. 3-Mercaptolactate:NAD+ oxidoreductase (EC 1.1.1.27), encoded by 1613__SBML_DOTpSBML_DOT__peg_._1292 or 1613__SBML_DOTpSBML_DOT__peg_._1522 or 1613__SBML_DOTpSBML_DOT__peg_._1759.
- Succinyl-CoA + L-Homoserine => CoA + O-Succinyl-L-homoserine in the cytosol. Succinyl-CoA:L-homoserine O-succinyltransferase (EC 2.3.1.46), encoded by 1613__SBML_DOTpSBML_DOT__peg_._1286 or 1613__SBML_DOTpSBML_DOT__peg_._1785.
- H2O + O-Succinyl-L-homoserine => NH3 + Succinate + H+ + 2-Oxobutyrate in the cytosol. O-Succinyl-L-homoserine succinate-lyase (deaminating; 2-oxobutanoate-forming) (EC 2.5.1.48, 4.3.1.-), encoded by 1613__SBML_DOTpSBML_DOT__peg_._1769.
- H2S + O-Acetyl-L-serine => Acetate + L-Cysteine in the cytosol. O3-acetyl-L-serine:hydrogen-sulfide 2-amino-2-carboxyethyltransferase (EC 2.5.1.47, 2.5.1.65), encoded by 1613__SBML_DOTpSBML_DOT__peg_._1287.
- H2O + L-Cysteine => NH3 + Pyruvate + H+ + H2S in the cytosol. L-Cysteine hydrogen-sulfide-lyase (deaminating; pyruvate-forming) (EC 4.1.99.1, 4.4.1.1, 4.4.1.28), encoded by 1613__SBML_DOTpSBML_DOT__peg_._1947 or 1613__SBML_DOTpSBML_DOT__peg_._1768.